One subsystem of Escherichia_47 (cgj-tang/MAMBO_MCMC_run), a genome-scale metabolic model of Escherichia coli IHE3034: 5 reactions and 3 genes.
The model file names no subsystems; reactions are grouped by the subsystem or pathway that their identifiers have in BiGG, VMH, KEGG or MetaCyc, so a group may be only a fragment of its pathway.

- S-Adenosyl-L-methionine + (S)-Coclaurine ⇌ S-Adenosyl-homocysteine + H+ + (S)-N-Methylcoclaurine in the cytosol_0. S-adenosyl-L-methionine:(S)-coclaurine-N-methyltransferase (EC 2.1.1.115, 2.1.1.140), encoded by fig|714962.3.peg.1698.
- 2 O2 + H+ + Isocorypalmine ⇌ 2 H2O2 + Columbamine in the cytosol_0. (S)-Tetrahydrocolumbamine:oxigen oxidoreductase (EC 1.3.3.8), encoded by fig|714962.3.peg.1015.
- NADPH + 1,2-Dehydroreticuline ⇌ NADP + (R)-Reticuline in the cytosol_0. reticuline NADP oxidoreductase (EC 1.5.1.27), encoded by fig|714962.3.peg.3979.
- 2 O2 + H+ + Tetrahydropalmatine ⇌ 2 H2O2 + Palmatine in the cytosol_0. tetrahydropalmatine:oxygen oxidoreductase (EC 1.3.3.8), encoded by fig|714962.3.peg.1015.
- 2 O2 + H+ + (S)-Canadine ⇌ 2 H2O2 + Berberine in the cytosol_0. (S)-Tetrahydroberberine:oxigen oxidoreductase (EC 1.3.3.8), encoded by fig|714962.3.peg.1015.

Subsystem: Isoquinoline alkaloid biosynthesis